Pathway: beta-Alanine metabolism - Staphylococcus aureus subsp. aureus FDAARGOS_5
KEGG pathway sauf00410
Organism: Staphylococcus aureus subsp. aureus FDAARGOS_5 (Prokaryotes > Bacteria > Bacilli > Staphylococcus)
Genes are placed on KEGG's reference pathway by orthology. The organism may not use every step.
Class: Metabolism > Metabolism of other amino acids

Reactions:
* beta-Alanine <=> 3-Oxopropanoate. beta-Alanine + 2-Oxoglutarate <=> 3-Oxopropanoate + L-Glutamate (R00908, EC 2.6.1.19). Catalysed by 4-aminobutyrate aminotransferase: X998_2586.
* beta-Alanine => Pantothenate. ATP + (R)-Pantoate + beta-Alanine <=> AMP + Diphosphate + Pantothenate (R02473, EC 6.3.2.1). Catalysed by pantoate--beta-alanine ligase: X998_2580.
* L-Aspartate => beta-Alanine. L-Aspartate <=> beta-Alanine + CO2 (R00489, EC 4.1.1.11). Catalysed by aspartate 1-decarboxylase: X998_2579.
* 3-Aminopropanal => beta-Alanine. 3-Aminopropanal + NAD+ + H2O <=> beta-Alanine + NADH + H+ (R00904, EC 1.2.1.3). Catalysed by aldehyde dehydrogenase (NAD+): X998_0150, X998_2101.
* 4-Aminobutyraldehyde => 4-Aminobutanoate. 4-Aminobutyraldehyde + NAD+ + H2O <=> 4-Aminobutanoate + NADH + H+ (R02549, EC 1.2.1.3). Catalysed by aldehyde dehydrogenase (NAD+): X998_0150, X998_2101.
